AGORA2 Salmonella enterica subsp enterica serovar Enteritidis str 08 0627: Pentose and glucuronate interconversions
Organism: Salmonella enterica subsp enterica serovar Enteritidis str 08 0627
16 reactions and 19 genes.

1. arabinose-5-phosphate isomerase, EC 5.3.1.13
   D-ribulose 5-phosphate(2-) <=> D-Arabinose 5-phosphate  (cytosol)
   Genes: YS7_RS0115915

2. altronate hydrolase, EC 4.2.1.7
   D-Altronate => 2-Dehydro-3-deoxy-D-gluconate + H2O  (cytosol)
   Genes: YS7_RS0103235

3. 2-dehydro-3-deoxygluconokinase, EC 2.7.1.178, 2.7.1.45
   2-Dehydro-3-deoxy-D-gluconate + ATP => 2-Dehydro-3-deoxy-D-gluconate 6-phosphate + ADP + H+  (cytosol)
   Genes: YS7_RS0105585

4. L-arabinose isomerase, EC 5.3.1.4
   L-arabinose <=> L-Ribulose  (cytosol)
   Genes: YS7_RS0117445

5. glucuronate isomerase (D-glucuronate), EC 5.3.1.12
   D-glucuronate <=> D-Fructuronate  (cytosol)
   Genes: YS7_RS0109120

6. Mannonate oxidoreductase, EC 1.1.1.57
   D-Mannonate + NAD+ <=> D-Fructuronate + H+ + NADH  (cytosol)
   Genes: YS7_RS0108835 or YS7_RS0109115 or YS7_RS0100845

7. glucuronate isomerase (D-galacturonate), EC 5.3.1.12
   D-Galacturonate <=> D-Tagaturonate  (cytosol)
   Genes: YS7_RS0109120

8. 3-keto-L-gulonate 6-phosphate decarboxylase, EC 4.1.1.85
   3-keto-L-gulonate-6-phosphate + H+ => CO2 + L-Xylulose 5-phosphate  (cytosol)
   Genes: YS7_RS0117850

9. L-ribulose-5-phosphate 3-epimerase, EC 5.1.3.22, 5.-.-.-
   L-Ribulose 5-phosphate <=> L-Xylulose 5-phosphate  (cytosol)
   Genes: 1182761.3.1261_38.peg or 1182761.3.3347_38.peg or 1182761.3.3601_37.peg or 1182761.3.60_38.peg

10. Lacaldehyde reductase (R-propane-1,2-diol forming), NADPH, EC 1.1.1.21
   H+ + (R)-lactaldehyde + NADPH <=> (R)-propane-1,2-diol + NADP+  (cytosol)
   Genes: YS7_RS0119670

11. D-mannonate hydrolyase, EC 4.2.1.8
   D-Mannonate => 2-Dehydro-3-deoxy-D-gluconate + H2O  (cytosol)
   Genes: YS7_RS0109110

12. L-ribulose-phosphate 4-epimerase, EC 5.1.3.4
   L-Ribulose 5-phosphate <=> D-xylulose 5-phosphate(2-)  (cytosol)
   Genes: YS7_RS0117450

13. Rhamnulokinase, EC 2.7.1.5
   ATP + L-xylulose <=> ADP + H+ + L-Xylulose 1-phosphate  (cytosol)
   Genes: YS7_RS0116795

14. xylose isomerase, EC 5.3.1.5
   aldehydo-D-xylose <=> D-xylulose  (cytosol)
   Genes: YS7_RS0105320

15. 3-Dehydro-L-gulonate:NAD+ 2-oxidoreductase, EC 1.1.1.130
   3-dehydro-L-gulonate + NADP+ <=> (4R,5S)-4,5,6-trihydroxy-2,3-dioxohexanoate + H+ + NADPH  (cytosol)
   Genes: YS7_RS0105280

16. 2,3 dioxo-L-gulonate reductase, EC 1.1.1.-
   (4R,5S)-4,5,6-trihydroxy-2,3-dioxohexanoate + H+ + NADH => 3-dehydro-L-gulonate + NAD+  (cytosol)
   Genes: YS7_RS0105280